Propanoate metabolism in Klebsiella oxytoca KCTC 1686
Subsystem of AGORA2 Klebsiella oxytoca KCTC 1686, a genome-scale metabolic model of Klebsiella oxytoca KCTC 1686, version 2.01. It holds 14 reactions and 23 genes.
Reactions are grouped by the subsystem they have in other AGORA2 strains.

1. S Propane 1 2 diol dehydratase, EC 4.2.1.28
   (S)-propane-1,2-diol -> H2O + Propanal  (cytoplasm)
   Genes: g.23273.CDS.217 or g.23273.CDS.463 or g.23273.CDS.314
   MetaNetX MNXR7633

2. 2-Hydroxybutyrate:NAD+ Oxidoreductase, EC 1.1.1.27
   2-Hydroxybutyrate + NAD+ <-> 2-Oxobutanoate + H+ + NADH  (cytoplasm)
   Genes: g.23273.CDS.1026 or g.23273.CDS.4554
   Rhea 36374; KEGG R01000; MetaNetX MNXR94796

3. 2-Oxobutanoate formate lyase, EC 2.3.1.54
   2-Oxobutanoate + CoA -> Formate + Propanoyl-CoA  (cytoplasm)
   Genes: g.23273.CDS.3882 or g.23273.CDS.3909 or g.23273.CDS.5465 or g.23273.CDS.3068 or g.23273.CDS.1714
   MetaNetX MNXR3938

4. 2-Methylcitrate Synthase, EC 2.3.3.5
   H2O + Oxaloacetate + Propanoyl-CoA -> 2-methylcitrate(3-) + CoA + H+  (cytoplasm)
   Genes: g.23273.CDS.1571
   Rhea 23783; KEGG R00931; MetaNetX MNXR101417

5. Phosphate acetyltransferase, EC 2.3.1.8
   phosphate + Propanoyl-CoA -> CoA + Propanoyl phosphate  (cytoplasm)
   Genes: g.23273.CDS.5158
   MetaNetX MNXR4501

6. Propionate kinase, EC 2.7.2.1
   ADP + Propanoyl phosphate <-> ATP + Propionate  (cytoplasm)
   Genes: g.23273.CDS.5420 or g.23273.CDS.926
   MetaNetX MNXR4375

7. Acetate Coenzyme A Ligase (ADP-Forming), EC 6.2.1.13
   ATP + CoA + Propionate -> ADP + phosphate + Propanoyl-CoA  (cytoplasm)
   Genes: g.23273.CDS.1589 and unknown gene
   MetaNetX MNXR95221

8. S 2 Methyl 3 oxopropanoyl CoA pyruvate carboxyltransferase
   (S)-methylmalonyl-CoA(5-) + Pyruvate <-> Oxaloacetate + Propanoyl-CoA  (cytoplasm)
   Genes: g.23273.CDS.1224
   MetaNetX MNXR84576

9. Malonyl CoA pyruvate carboxytransferase
   Malonyl-CoA + Pyruvate <-> Acetyl-CoA + Oxaloacetate  (cytoplasm)
   Genes: g.23273.CDS.1224
   MetaNetX MNXR14578

10. 3-Hydroxypropionate Dehydrogenase, EC 1.1.1.59
   3-hydroxypropionate + NAD+ <-> H+ + 3-oxopropanoate + NADH  (cytoplasm)
   Genes: g.23273.CDS.4567
   MetaNetX MNXR161

11. 3-Oxopropanoate:NADP+ oxidoreductase (decarboxylating, CoA-acetylating)
   CoA + 3-oxopropanoate + NADP+ <-> H+ + Malonyl-CoA + NADPH  (cytoplasm)
   Genes: g.23273.CDS.318 or g.23273.CDS.3113
   MetaNetX MNXR8994

12. Acetoacetyl Coenzyme A:Acetate Coa-Transferase, EC 6.2.1.16
   Acetoacetate + ATP + CoA -> Acetoacetyl-CoA + AMP + Diphosphate  (cytoplasm)
   Genes: unknown gene and (g.23273.CDS.629 or g.23273.CDS.4000)
   Rhea 16120; KEGG R01357; MetaNetX MNXR95136

13. 2-Methylisocitrate Dehydratase, EC 4.2.1.99
   (Z)-but-2-ene-1,2,3-tricarboxylate + H2O <-> (2S,3R)-3-hydroxybutane-1,2,3-tricarboxylate  (cytoplasm)
   Genes: g.23273.CDS.2775
   MetaNetX MNXR3548

14. Methylmalonyl-CoA mutase, EC 5.4.99.2
   Succinyl-CoA <-> (R)-methylmalonyl-CoA(5-)  (cytoplasm)
   Genes: g.23273.CDS.108
   MetaNetX MNXR3604

Genes: g.23273.CDS.217, g.23273.CDS.463, g.23273.CDS.314, g.23273.CDS.1026, g.23273.CDS.4554, g.23273.CDS.4567, g.23273.CDS.629, g.23273.CDS.4000, g.23273.CDS.1589, g.23273.CDS.1224, g.23273.CDS.1571, g.23273.CDS.2775, g.23273.CDS.108, g.23273.CDS.318, g.23273.CDS.3113, g.23273.CDS.3882, g.23273.CDS.3909, g.23273.CDS.5465, g.23273.CDS.3068, g.23273.CDS.1714, g.23273.CDS.5420, g.23273.CDS.926, g.23273.CDS.5158